Glycolysis / Gluconeogenesis in an organism or community that the file does not name
Subsystem of NP_bin_25_pep (JianfengLiu1/Biohydrogen_GEMs_iMeta), a genome-scale metabolic model of an organism or community that the file does not name. It holds 23 reactions and 24 genes.
The model file names no subsystems; reactions are grouped by the subsystem or pathway that their identifiers have in BiGG, VMH, KEGG or MetaCyc, so a group may be only a fragment of its pathway.

1. Enolase (ENO), EC 4.2.1.11
   D-Glycerate 2-phosphate ⇌ H2O + Phosphoenolpyruvate  (cytosol)
   Genes: NP_bin_25_GM000395

2. Pyruvate kinase (PYK), EC 2.7.1.40
   ADP + H+ + Phosphoenolpyruvate → ATP + Pyruvate  (cytosol)
   Genes: NP_bin_25_GM000556

3. Pyruvate dehydrogenase (PDH), EC 1.2.1.51, 1.2.4.1, 1.8.1.4, 2.3.1.12
   CoA + NAD+ + Pyruvate → Acetyl-CoA + CO2 + NADH  (cytosol)
   Genes: NP_bin_25_GM000977 or NP_bin_25_GM001239 or (NP_bin_25_GM000977 and NP_bin_25_GM001239)

4. Pyruvate-ferredoxin oxidoreductase (POR_syn), EC 1.2.7.1, 1.2.7.11
   CoA + 2 Oxidized ferredoxin + Pyruvate → Acetyl-CoA + CO2 + 2 Reduced ferredoxin + H+  (cytosol)
   Genes: NP_bin_25_GM000403

5. Glucose-1-phosphatase (G1PP), EC 3.1.3.10
   D-Glucose 1-phosphate + H2O → D-Glucose + Phosphate  (cytosol)
   Genes: NP_bin_25_GM000210

6. Aldose 1-epimerase (glucose) (GALM1)
   D-Glucose (glc__bD_c) ⇌ D-Glucose (glc__D_c)  (cytosol)
   Genes: NP_bin_25_GM001184

7. Hexokinase (D-glucose:ATP) (HEX1), EC 2.7.1.1, 2.7.1.2
   ATP + D-Glucose → ADP + D-Glucose 6-phosphate + H+  (cytosol)
   Genes: NP_bin_25_GM000652 or NP_bin_25_GM000776 or NP_bin_25_GM001446

8. Glucose-6-phosphate isomerase (PGI), EC 5.3.1.9
   D-Glucose 6-phosphate ⇌ D-Fructose 6-phosphate  (cytosol)
   Genes: NP_bin_25_GM000867

9. Glucose 6 phosphate isomerase (G6PI3), EC 5.3.1.9
   Beta D glucose 6 phosphate ⇌ D-Fructose 6-phosphate  (cytosol)
   Genes: NP_bin_25_GM000867

10. Phosphofructokinase (PFK), EC 2.7.1.11
   ATP + D-Fructose 6-phosphate → ADP + D-Fructose 1,6-bisphosphate + H+  (cytosol)
   Genes: NP_bin_25_GM000060 or NP_bin_25_GM000555

11. Fructose-bisphosphate aldolase (FBA), EC 4.1.2.13
   D-Fructose 1,6-bisphosphate ⇌ Dihydroxyacetone phosphate + Glyceraldehyde 3-phosphate  (cytosol)
   Genes: NP_bin_25_GM000238 or NP_bin_25_GM000643

12. Triose-phosphate isomerase (TPI), EC 5.3.1.1
   Dihydroxyacetone phosphate ⇌ Glyceraldehyde 3-phosphate  (cytosol)
   Genes: NP_bin_25_GM000047 or NP_bin_25_GM000397

13. Glyceraldehyde-3-phosphate dehydrogenase (GAPD), EC 1.2.1.12, 1.2.1.59
   Glyceraldehyde 3-phosphate + NAD+ + Phosphate ⇌ 3-Phospho-D-glyceroyl phosphate + H+ + NADH  (cytosol)
   Genes: NP_bin_25_GM000082

14. Glyceraldehyde-3-phosphate dehydrogenase (NAD(P)+) (phosphorylating) (GAPDi_nadp), EC 1.2.1.13, 1.2.1.59
   3-Phospho-D-glyceroyl phosphate + H+ + NADPH → Glyceraldehyde 3-phosphate + NADP+ + Phosphate  (cytosol)
   Genes: NP_bin_25_GM000082

15. Phosphoglycerate kinase (PGK), EC 2.7.2.3
   3-Phospho-D-glycerate + ATP ⇌ 3-Phospho-D-glyceroyl phosphate + ADP  (cytosol)
   Genes: NP_bin_25_GM000397

16. Fructose-bisphosphatase (FBP), EC 3.1.3.11
   D-Fructose 1,6-bisphosphate + H2O → D-Fructose 6-phosphate + Phosphate  (cytosol)
   Genes: NP_bin_25_GM000210

17. PFK  adp (PFK_adp), EC 2.7.1.146
   ADP + D-Fructose 6-phosphate → AMP + D-Fructose 1,6-bisphosphate + H+  (cytosol)
   Genes: NP_bin_25_GM001138

18. Glucose-6-phosphateisomerase,glycosome (PGI1c)
   Alpha-D-glucose 6 phosphate ⇌ D-Fructose 6-phosphate  (cytosol)
   Genes: NP_bin_25_GM000867

19. Glycine-cleavage complex (GCCc), EC 1.8.1.4
   Dihydrolipolprotein H2S2X + NAD+ → H+ + Lipoylprotein S2X + NADH  (cytosol)
   Genes: NP_bin_25_GM000713 or NP_bin_25_GM001239

20. Phosphoglucomutase (PGCM), EC 5.4.2.2, 5.4.2.5
   D-Glucose 1-phosphate ⇌ Alpha-D-glucose 6 phosphate  (cytosol)
   Genes: NP_bin_25_GM001198

21. Phosphoglycerate mutase (PGM), EC 5.4.2.1, 5.4.2.11, 5.4.2.12
   D-Glycerate 2-phosphate ⇌ 3-Phospho-D-glycerate  (cytosol)
   Genes: NP_bin_25_GM000396 or NP_bin_25_GM001577

22. 1,4-alpha-glucan branching enzyme (glycogen -> bglycogen) (GLBRAN2), EC 2.4.1.18
   Glycogen C6H10O5 → Branching glycogen  (cytosol)
   Genes: NP_bin_25_GM000845

23. Glycogen debranching enzyme (bglycogen -> glycogen) (GLDBRAN2), EC 2.4.1.18
   Branching glycogen → Glycogen C6H10O5  (cytosol)